One subsystem of BA (cumbof/muODE), a genome-scale metabolic model of an organism or community that the file does not name: 7 reactions and 1 gene.

1. fumarate reductase, EC 1.3.5.1
   Fumarate + Menaquinol 8 → Succinate + Menaquinone 8  (cytosol)
   Genes: AP009256_1_613

2. fumarate reductase complex (i.e. FRD, involved in anaerobic respiration, repressed in aerobic respiration), EC 1.3.5.1
   Succinate + Ubiquinone-8 → Fumarate + Ubiquinol-8  (cytosol)
   Genes: AP009256_1_613

3. fumarate reductase, EC 1.3.5.1
   Fumarate + 2-Demethylmenaquinol 8 → Succinate + 2-Demethylmenaquinone 8  (cytosol)
   Genes: AP009256_1_613

4. Succinic dehydrogenase, EC 1.3.5.1
   Succinate + Ubiquinone-6 → Fumarate + Ubiquinol-6  (cytosol)
   Genes: AP009256_1_613

5. fumarate reductase, EC 1.3.5.1
   Fumarate + Menaquinol6 → Succinate + Menaquinone6  (cytosol)
   Genes: AP009256_1_613

6. succinate dehydrogenase (menaquinol 7:0 proton), EC 1.3.5.1
   Fumarate [cytosol] + mql7 [extracellular space] ⇌ Succinate [cytosol] + Menaquinone 7 [extracellular space]
   Genes: AP009256_1_613

7. succinate dehydrogenase (methylmenaquinol 7: 0proton), EC 1.3.5.1
   Fumarate [cytosol] + methymenaquinol 7 [extracellular space] → Succinate [cytosol] + methylmenaquinone 7 [extracellular space]
   Genes: AP009256_1_613

Subsystem: succinate to plastoquinol oxidase